A KEGG organism pathway
Organism: Halomicrobium mukohataei JP60 (Prokaryotes > Archaea > Methanobacteriota > Halomicrobium) (part 2 of 5)
Derived from the reference map by orthology, which does not show that the pathway is active here.

## Reaction sequence 20 (genes listed for only part of it)
2) New starting compound: Guanosine <=> alpha-D-Ribose 1-phosphate. Guanosine + Orthophosphate <=> Guanine + alpha-D-Ribose 1-phosphate (R02147, EC 2.4.2.15). Catalysed by guanosine phosphorylase: E5139_10760.
3) alpha-D-Ribose 1-phosphate <=> D-Ribose 1,5-bisphosphate. alpha-D-Ribose 1-phosphate + ATP <=> D-Ribose 1,5-bisphosphate + ADP (R13089, EC 2.7.1.239). Catalysed by alpha-D-ribose-1-phosphate 5-kinase (ATP): E5139_01120.
4) New starting compound: AMP <=> D-Ribose 1,5-bisphosphate. Reaction R10836. No gene is listed for this step.
5) New starting compound: CMP <=> D-Ribose 1,5-bisphosphate. Reaction R10837. No gene is listed for this step.
6) New starting compound: UMP <=> D-Ribose 1,5-bisphosphate. Reaction R10838. No gene is listed for this step.
7) D-Ribose 1,5-bisphosphate <=> D-Ribulose 1,5-bisphosphate (R10555, EC 5.3.1.29). Catalysed by ribose 1,5-bisphosphate isomerase: E5139_01105.
8) D-Ribulose 1,5-bisphosphate <=> 3-Phospho-D-glycerate. D-Ribulose 1,5-bisphosphate + Oxygen <=> 3-Phospho-D-glycerate + 2-Phosphoglycolate (R03140, EC 4.1.1.39). Catalysed by ribulose-bisphosphate carboxylase large chain: rbcL (E5139_01130).
9) From the product of step 7: D-Ribulose 1,5-bisphosphate <=> D-Ribulose 1-phosphate. Reaction R13090. No gene is listed for this step.
10) D-Ribulose 1-phosphate <=> Glycerone phosphate. Reaction R12696. No gene is listed for this step.

## Reaction sequence 21
1) Pimeloyl-[acyl-carrier protein] <=> 8-Amino-7-oxononanoate. Pimeloyl-[acyl-carrier protein] + L-Alanine <=> 8-Amino-7-oxononanoate + Acyl-carrier protein + CO2 (R10124, EC 2.3.1.47). Catalysed by 8-amino-7-oxononanoate synthase: E5139_14605.
2) New starting compound: Pimeloyl-CoA <=> 8-Amino-7-oxononanoate. Pimeloyl-CoA + L-Alanine <=> 8-Amino-7-oxononanoate + CoA + CO2 (R03210, EC 2.3.1.47). Catalysed by 8-amino-7-oxononanoate synthase: E5139_14605.
3) 8-Amino-7-oxononanoate <=> 8-Amino-7-(carboxyamino)nonanoate. 8-Amino-7-oxononanoate + Protein lysine + CO2 <=> 8-Amino-7-(carboxyamino)nonanoate + [Protein]-(S)-2-amino-6-oxohexanoate (R12935, EC 2.6.1.121). Catalysed by 8-amino-7-oxononanoate carboxylating dehydrogenase: E5139_14610.
4) 8-Amino-7-(carboxyamino)nonanoate <=> Dethiobiotin. 8-Amino-7-(carboxyamino)nonanoate + ATP <=> Dethiobiotin + ADP + Orthophosphate (R12934, EC 6.3.3.3). Catalysed by dethiobiotin synthetase: bioD (E5139_14600).
5) Dethiobiotin <=> Biotin. Dethiobiotin + Sulfur donor + 2 S-Adenosyl-L-methionine + 2 e- + 2 H+ <=> Biotin + 2 L-Methionine + 2 5'-Deoxyadenosine (R01078, EC 2.8.1.6). Catalysed by biotin synthase: bioB (E5139_14615).

## Reaction sequence 22 (genes listed for only part of it)
1) Glycine + NAD+ <=> ADP-5-ethyl-4-methylthiazole-2-carboxylate. NAD+ + Glycine + Hydrogen sulfide <=> Nicotinamide + ADP-5-ethyl-4-methylthiazole-2-carboxylate + 3 H2O (R12026, EC 2.4.2.59). Catalysed by sulfide-dependent adenosine diphosphate thiazole synthase: E5139_03335.
2) ADP-5-ethyl-4-methylthiazole-2-carboxylate <=> 2-(2-Carboxy-4-methylthiazol-5-yl)ethyl phosphate. Reaction R10711. No gene is listed for this step.
3) New starting compound: Aminoimidazole ribotide <=> 4-Amino-2-methyl-5-(phosphooxymethyl)pyrimidine. Aminoimidazole ribotide + S-Adenosyl-L-methionine <=> 4-Amino-2-methyl-5-(phosphooxymethyl)pyrimidine + 5'-Deoxyadenosine + L-Methionine + Formate + CO (R03472, EC 4.1.99.17). Catalysed by phosphomethylpyrimidine synthase: thiC (E5139_14620).
4) 4-Amino-2-methyl-5-(phosphooxymethyl)pyrimidine <=> 4-Amino-5-hydroxymethyl-2-methylpyrimidine diphosphate. ATP + 4-Amino-2-methyl-5-(phosphooxymethyl)pyrimidine <=> ADP + 4-Amino-5-hydroxymethyl-2-methylpyrimidine diphosphate (R04509, EC 2.7.4.7). Catalysed by hydroxymethylpyrimidine kinase / phosphomethylpyrimidine kinase / thiamine-phosphate diphosphorylase: thiD (E5139_05105).
5) 4-Amino-5-hydroxymethyl-2-methylpyrimidine diphosphate + 2-(2-Carboxy-4-methylthiazol-5-yl)ethyl phosphate <=> Thiamin monophosphate. 4-Amino-5-hydroxymethyl-2-methylpyrimidine diphosphate + 2-(2-Carboxy-4-methylthiazol-5-yl)ethyl phosphate <=> Thiamin monophosphate + Diphosphate + CO2 (R10712, EC 2.5.1.3). Catalysed by thiamine-phosphate pyrophosphorylase: thiE (E5139_05285); hydroxymethylpyrimidine kinase / phosphomethylpyrimidine kinase / thiamine-phosphate diphosphorylase: thiD.
6) Thiamin monophosphate <=> Thiamin diphosphate. ATP + Thiamin monophosphate <=> ADP + Thiamin diphosphate (R00617, EC 2.7.4.16). Catalysed by thiamine-monophosphate kinase: thiL (E5139_09645).

## Reaction sequence 23
1) IMP <=> N6-(1,2-Dicarboxyethyl)-AMP. GTP + IMP + L-Aspartate <=> GDP + Orthophosphate + N6-(1,2-Dicarboxyethyl)-AMP (R01135, EC 6.3.4.4). Catalysed by adenylosuccinate synthase: E5139_06635, E5139_14015.
2) N6-(1,2-Dicarboxyethyl)-AMP <=> AMP. N6-(1,2-Dicarboxyethyl)-AMP <=> Fumarate + AMP (R01083, EC 4.3.2.2). Catalysed by adenylosuccinate lyase: purB.
3) AMP <=> ADP. ATP + AMP <=> 2 ADP (R00127, EC 2.7.4.3). Catalysed by adenylate kinase: E5139_11805; adenylate kinase: E5139_15000.
4) ADP <=> ATP. ATP + NDP <=> ADP + Nucleoside triphosphate (R00331, EC 2.7.4.6). Catalysed by nucleoside-diphosphate kinase: E5139_00395.

## Reaction sequence 24
1) beta-D-Glucose 6-phosphate <=> D-Glucono-1,5-lactone 6-phosphate. beta-D-Glucose 6-phosphate + NAD+ <=> D-Glucono-1,5-lactone 6-phosphate + NADH + H+ (R10907, EC 1.1.1.388). Catalysed by NAD+ dependent glucose-6-phosphate dehydrogenase: E5139_06035.
2) D-Glucono-1,5-lactone 6-phosphate <=> 6-Phospho-D-gluconate. D-Glucono-1,5-lactone 6-phosphate + H2O <=> 6-Phospho-D-gluconate (R02035, EC 3.1.1.31). Catalysed by 6-phosphogluconolactonase: E5139_00465.
3) 6-Phospho-D-gluconate <=> D-Ribulose 5-phosphate. 6-Phospho-D-gluconate + NADP+ <=> D-Ribulose 5-phosphate + CO2 + NADPH + H+ (R01528, EC 1.1.1.44). Catalysed by 6-phosphogluconate dehydrogenase: E5139_05320. Alternatively: 6-Phospho-D-gluconate + NAD+ <=> D-Ribulose 5-phosphate + CO2 + NADH + H+ (R10221, EC 1.1.1.343). Catalysed by 6-phosphogluconate dehydrogenase: E5139_05320.

## Reaction sequence 25
1) Pyruvate <=> (R)-2-Methylmalate. Acetyl-CoA + Pyruvate + H2O <=> (R)-2-Methylmalate + CoA (R07399, EC 2.3.3.21). Catalysed by (R)-citramalate synthase: E5139_03450.
2) (R)-2-Methylmalate <=> 2-Methylmaleate. (R)-2-Methylmalate <=> 2-Methylmaleate + H2O (R03896, EC 4.2.1.35). Catalysed by 3-isopropylmalate/(R)-2-methylmalate dehydratase large subunit: leuC (E5139_00570); 3-isopropylmalate/(R)-2-methylmalate dehydratase small subunit: leuD (E5139_00575).
3) 2-Methylmaleate <=> D-erythro-3-Methylmalate. 2-Methylmaleate + H2O <=> D-erythro-3-Methylmalate (R03898, EC 4.2.1.35). Catalysed by 3-isopropylmalate/(R)-2-methylmalate dehydratase large subunit: leuC; 3-isopropylmalate/(R)-2-methylmalate dehydratase small subunit: leuD.
4) D-erythro-3-Methylmalate <=> 2-Oxobutanoate. 2-Oxobutanoate + CO2 + NADH + H+ <=> D-erythro-3-Methylmalate + NAD+ (R00994, EC 1.1.1.85). Catalysed by 3-isopropylmalate dehydrogenase: E5139_00585.

## Reaction sequence 26
1) Glycine + Lipoylprotein <=> [Protein]-S8-aminomethyldihydrolipoyllysine + CO2 (R03425, EC 1.4.4.2). Catalysed by glycine cleavage system P protein (glycine dehydrogenase) subunit 1: E5139_12600; glycine cleavage system P protein (glycine dehydrogenase) subunit 2: E5139_12605.
2) [Protein]-S8-aminomethyldihydrolipoyllysine + Tetrahydrofolate <=> Dihydrolipoylprotein + 5,10-Methylenetetrahydrofolate + Ammonia (R04125, EC 2.1.2.10). Catalysed by glycine cleavage system T protein (aminomethyltransferase): E5139_04625, gcvT (E5139_12585).
3) Dihydrolipoylprotein <=> Lipoylprotein. Dihydrolipoylprotein + NAD+ <=> Lipoylprotein + NADH + H+ (R03815, EC 1.8.1.4). Catalysed by dihydrolipoyl dehydrogenase: lpdA.
4) From the substrate of step 2: Glycine + Tetrahydrofolate <=> Ammonia + 5,10-Methylenetetrahydrofolate. Glycine + Tetrahydrofolate + NAD+ <=> 5,10-Methylenetetrahydrofolate + Ammonia + CO2 + NADH + H+ (R01221, EC 1.4.1.27). Catalysed by glycine cleavage system P protein (glycine dehydrogenase) subunit 1: E5139_12600; glycine cleavage system P protein (glycine dehydrogenase) subunit 2: E5139_12605; dihydrolipoyl dehydrogenase: lpdA; glycine cleavage system T protein (aminomethyltransferase): E5139_04625, gcvT; glycine cleavage system H protein: gcvH (E5139_12590).

## Reaction sequence 27
1) 3-Methyl-2-oxobutanoic acid + Acetyl-CoA <=> alpha-Isopropylmalate. alpha-Isopropylmalate + CoA <=> Acetyl-CoA + 3-Methyl-2-oxobutanoic acid + H2O (R01213, EC 2.3.3.13). Catalysed by 2-isopropylmalate synthase: E5139_00545.
2) alpha-Isopropylmalate => (2R,3S)-3-Isopropylmalate. alpha-Isopropylmalate <=> 2-Isopropylmaleate + H2O (R03968, EC 4.2.1.33). Catalysed by 3-isopropylmalate/(R)-2-methylmalate dehydratase large subunit: leuC; 3-isopropylmalate/(R)-2-methylmalate dehydratase small subunit: leuD. Then: (2R,3S)-3-Isopropylmalate <=> 2-Isopropylmaleate + H2O (R04001, EC 4.2.1.33). Catalysed by 3-isopropylmalate/(R)-2-methylmalate dehydratase large subunit: leuC; 3-isopropylmalate/(R)-2-methylmalate dehydratase small subunit: leuD.
3) (2R,3S)-3-Isopropylmalate <=> 4-Methyl-2-oxopentanoate. (2R,3S)-3-Isopropylmalate + NAD+ <=> (2S)-2-Isopropyl-3-oxosuccinate + NADH + H+ (R04426, EC 1.1.1.85). Catalysed by 3-isopropylmalate dehydrogenase: E5139_00585. Then: 4-Methyl-2-oxopentanoate + CO2 <=> (2S)-2-Isopropyl-3-oxosuccinate (R01652). Non-enzymatic.

## Reaction sequence 28
1) Siroheme <=> 12,18-Didecarboxysiroheme. Siroheme <=> 12,18-Didecarboxysiroheme + 2 CO2 (R12000, EC 4.1.1.111). Catalysed by siroheme decarboxylase: E5139_11050, E5139_11200.
2) 12,18-Didecarboxysiroheme <=> Fe-coproporphyrin III (R12001). Catalysed by Fe-coproporphyrin III synthase: E5139_13035.
3) Fe-coproporphyrin III <=> Heme. Fe-coproporphyrin III + 2 S-Adenosyl-L-methionine <=> Heme + 2 CO2 + 2 5'-Deoxyadenosine + 2 L-Methionine (R12002, EC 1.3.98.6). Catalysed by AdoMet-dependent heme synthase: E5139_11520. Alternatively: Fe-coproporphyrin III + 2 Hydrogen peroxide <=> Heme + 2 CO2 + 4 H2O (R11522, EC 1.3.98.5). Catalysed by hydrogen peroxide-dependent heme synthase: E5139_09425.

## Reaction sequence 29
1) D-Glucose 1-phosphate <=> dTDP-glucose. dTTP + D-Glucose 1-phosphate <=> Diphosphate + dTDP-glucose (R02328, EC 2.7.7.24). Catalysed by glucose-1-phosphate thymidylyltransferase: E5139_01710, E5139_09245, E5139_10310, E5139_11270; UDP-N-acetylglucosamine diphosphorylase / glucose-1-phosphate thymidylyltransferase / UDP-N-acetylgalactosamine diphosphorylase / glucosamine-1-phosphate N-acetyltransferase / galactosamine-1-phosphate N-acetyltransferase: E5139_13460.
2) dTDP-glucose <=> dTDP-4-oxo-6-deoxy-D-glucose. dTDP-glucose <=> dTDP-4-oxo-6-deoxy-D-glucose + H2O (R06513, EC 4.2.1.46). Catalysed by dTDP-glucose 4,6-dehydratase: rfbB (E5139_09260).
3) dTDP-4-oxo-6-deoxy-D-glucose <=> dTDP-4-dehydro-beta-L-rhamnose (R06514, EC 5.1.3.13). Catalysed by dTDP-4-dehydrorhamnose 3,5-epimerase: E5139_09240.
4) dTDP-4-dehydro-beta-L-rhamnose <=> dTDP-L-rhamnose. dTDP-L-rhamnose + NADP+ <=> dTDP-4-dehydro-beta-L-rhamnose + NADPH + H+ (R02777, EC 1.1.1.133). Catalysed by dTDP-4-dehydrorhamnose reductase: rfbD (E5139_09255).

## Reaction sequence 30
1) D-Fructose 6-phosphate <=> D-Glucosamine 6-phosphate. L-Glutamine + D-Fructose 6-phosphate <=> L-Glutamate + D-Glucosamine 6-phosphate (R00768, EC 2.6.1.16). Catalysed by glutamine---fructose-6-phosphate transaminase (isomerizing): glmS (E5139_11275), glmS (E5139_13335).
2) D-Glucosamine 6-phosphate <=> alpha-D-Glucosamine 1-phosphate. alpha-D-Glucosamine 1-phosphate <=> D-Glucosamine 6-phosphate (R02060, EC 5.4.2.10). Catalysed by phosphoglucosamine mutase: glmM (E5139_08830).
3) alpha-D-Glucosamine 1-phosphate <=> N-Acetyl-alpha-D-glucosamine 1-phosphate. Acetyl-CoA + alpha-D-Glucosamine 1-phosphate <=> CoA + N-Acetyl-alpha-D-glucosamine 1-phosphate (R05332, EC 2.3.1.157). Catalysed by UDP-N-acetylglucosamine diphosphorylase / glucose-1-phosphate thymidylyltransferase / UDP-N-acetylgalactosamine diphosphorylase / glucosamine-1-phosphate N-acetyltransferase / galactosamine-1-phosphate N-acetyltransferase: E5139_13460.
4) N-Acetyl-alpha-D-glucosamine 1-phosphate <=> UDP-N-acetyl-alpha-D-glucosamine. UTP + N-Acetyl-alpha-D-glucosamine 1-phosphate <=> Diphosphate + UDP-N-acetyl-alpha-D-glucosamine (R00416, EC 2.7.7.23). Catalysed by UDP-N-acetylglucosamine diphosphorylase / glucose-1-phosphate thymidylyltransferase / UDP-N-acetylgalactosamine diphosphorylase / glucosamine-1-phosphate N-acetyltransferase / galactosamine-1-phosphate N-acetyltransferase: E5139_13460.

## Reaction sequence 31
1) Dimethylallyl diphosphate + Isopentenyl diphosphate <=> Geranyl diphosphate. Dimethylallyl diphosphate + Isopentenyl diphosphate <=> Diphosphate + Geranyl diphosphate (R01658, EC 2.5.1.1). Catalysed by geranylgeranyl diphosphate synthase, type I: E5139_00325, E5139_09505.
2) Geranyl diphosphate + Isopentenyl diphosphate <=> trans,trans-Farnesyl diphosphate. Geranyl diphosphate + Isopentenyl diphosphate <=> Diphosphate + trans,trans-Farnesyl diphosphate (R02003, EC 2.5.1.10). Catalysed by geranylgeranyl diphosphate synthase, type I: E5139_00325, E5139_09505.
3) trans,trans-Farnesyl diphosphate + Isopentenyl diphosphate <=> Geranylgeranyl diphosphate. trans,trans-Farnesyl diphosphate + Isopentenyl diphosphate <=> Diphosphate + Geranylgeranyl diphosphate (R02061, EC 2.5.1.29). Catalysed by geranylgeranyl diphosphate synthase, type I: E5139_00325, E5139_09505.

## Reaction sequence 32
1) Propanoyl-CoA <=> (S)-Methylmalonyl-CoA. ATP + Propanoyl-CoA + HCO3- <=> ADP + Orthophosphate + (S)-Methylmalonyl-CoA (R01859, EC 6.4.1.3). Catalysed by acetyl-CoA/propionyl-CoA/long-chain acyl-CoA carboxylase, biotin carboxylase, biotin carboxyl carrier protein: E5139_00145; acetyl-CoA/propionyl-CoA carboxylase carboxyl transferase subunit: E5139_00135, E5139_14545; acetyl-CoA/propionyl-CoA carboxylase, PccX subunit: E5139_14550.
2) (S)-Methylmalonyl-CoA <=> (R)-Methylmalonyl-CoA. (R)-Methylmalonyl-CoA <=> (S)-Methylmalonyl-CoA (R02765, EC 5.1.99.1). Catalysed by methylmalonyl-CoA/ethylmalonyl-CoA epimerase: mce (E5139_01715).
3) (R)-Methylmalonyl-CoA <=> Succinyl-CoA (R00833, EC 5.4.99.2). Catalysed by methylmalonyl-CoA mutase, N-terminal domain: E5139_01725, E5139_13970; methylmalonyl-CoA mutase, C-terminal domain: E5139_01315.

## Reaction sequence 33
1) Pyruvate + Thiamin diphosphate => 2-(alpha-Hydroxyethyl)thiamine diphosphate. Pyruvate + Thiamin diphosphate <=> 2-(alpha-Hydroxyethyl)thiamine diphosphate + CO2 (R00014, EC 1.2.4.1, 2.2.1.6). Catalysed by pyruvate dehydrogenase E1 component subunit alpha: pdhA (E5139_06545); pyruvate dehydrogenase E1 component subunit beta: E5139_06550; acetolactate synthase I/II/III large subunit: ilvB, E5139_04910; acetolactate synthase I/III small subunit: ilvN.
2) 2-(alpha-Hydroxyethyl)thiamine diphosphate + Enzyme N6-(lipoyl)lysine <=> [Dihydrolipoyllysine-residue acetyltransferase] S-acetyldihydrolipoyllysine + Thiamin diphosphate (R03270, EC 1.2.4.1). Catalysed by pyruvate dehydrogenase E1 component subunit alpha: pdhA; pyruvate dehydrogenase E1 component subunit beta: E5139_06550.
3) [Dihydrolipoyllysine-residue acetyltransferase] S-acetyldihydrolipoyllysine => Acetyl-CoA + Enzyme N6-(dihydrolipoyl)lysine. Acetyl-CoA + Enzyme N6-(dihydrolipoyl)lysine <=> CoA + [Dihydrolipoyllysine-residue acetyltransferase] S-acetyldihydrolipoyllysine (R02569, EC 2.3.1.12). Catalysed by pyruvate dehydrogenase E2 component (dihydrolipoyllysine-residue acetyltransferase): E5139_06555.
- Alternative to steps 1-3: Pyruvate <=> Acetyl-CoA. Pyruvate + CoA + NAD+ <=> Acetyl-CoA + CO2 + NADH + H+ (R00209, EC 1.2.1.104). Catalysed by pyruvate dehydrogenase E1 component subunit alpha: pdhA; pyruvate dehydrogenase E1 component subunit beta: E5139_06550; dihydrolipoyl dehydrogenase: lpdA; pyruvate dehydrogenase E2 component (dihydrolipoyllysine-residue acetyltransferase): E5139_06555. Alternatively: 2 Reduced ferredoxin + Acetyl-CoA + CO2 + 2 H+ <=> 2 Oxidized ferredoxin + Pyruvate + CoA (R01196, EC 1.2.7.1, 1.2.7.11). Catalysed by pyruvate ferredoxin oxidoreductase alpha subunit: E5139_13945; pyruvate ferredoxin oxidoreductase beta subunit: E5139_13950; 2-oxoglutarate/2-oxoacid ferredoxin oxidoreductase subunit alpha: E5139_02680; 2-oxoglutarate/2-oxoacid ferredoxin oxidoreductase subunit beta: E5139_02685.
4) Enzyme N6-(dihydrolipoyl)lysine <=> Enzyme N6-(lipoyl)lysine. Reaction R07618 (lpdA), as in step 6 of reaction sequence 1.

## Reaction sequence 34
1) Carbamoyl phosphate + L-Ornithine <=> L-Citrulline. Carbamoyl phosphate + L-Ornithine <=> Orthophosphate + L-Citrulline (R01398, EC 2.1.3.3). Catalysed by ornithine carbamoyltransferase: argF (E5139_07070).
2) L-Citrulline + L-Aspartate <=> N-(L-Arginino)succinate. ATP + L-Citrulline + L-Aspartate <=> AMP + Diphosphate + N-(L-Arginino)succinate (R01954, EC 6.3.4.5). Catalysed by argininosuccinate synthase: E5139_07030.
3) N-(L-Arginino)succinate <=> L-Arginine + Fumarate. N-(L-Arginino)succinate <=> Fumarate + L-Arginine (R01086, EC 4.3.2.1). Catalysed by argininosuccinate lyase: argH (E5139_07035).

## Reaction sequence 35
1) L-Serine <=> O-Acetyl-L-serine. L-Serine + Acetyl-CoA <=> O-Acetyl-L-serine + CoA (R00586, EC 2.3.1.30). Catalysed by serine O-acetyltransferase: cysE (E5139_13505).
2) O-Acetyl-L-serine + Hydrogen sulfide <=> L-Cysteine. O-Acetyl-L-serine + Hydrogen sulfide <=> L-Cysteine + Acetate (R00897, EC 2.5.1.47). Catalysed by cysteine synthase: cysK (E5139_09845), E5139_14685.

## Reaction sequence 36
1) UDP-N-acetyl-alpha-D-glucosamine <=> UDP-N-acetyl-D-mannosamine (R00420, EC 5.1.3.14). Catalysed by UDP-N-acetylglucosamine 2-epimerase (non-hydrolysing): E5139_03725, E5139_13240.
2) UDP-N-acetyl-D-mannosamine <=> UDP-N-acetyl-D-mannosaminouronate. UDP-N-acetyl-D-mannosamine + 2 NAD+ + H2O <=> UDP-N-acetyl-D-mannosaminouronate + 2 NADH + 2 H+ (R03317, EC 1.1.1.336). Catalysed by UDP-N-acetyl-D-mannosaminuronic acid dehydrogenase: E5139_03720.

## Reaction sequence 37 (genes listed for only part of it)
1) Palmitoyl-CoA <=> trans-Hexadec-2-enoyl-CoA. Palmitoyl-CoA + FAD <=> trans-Hexadec-2-enoyl-CoA + FADH2 (R01279, EC 1.3.8.7). Catalysed by acyl-CoA dehydrogenase: E5139_13480.
2) trans-Hexadec-2-enoyl-CoA <=> (S)-3-Hydroxyhexadecanoyl-CoA. Reaction R04738. No gene is listed for this step.
3) (S)-3-Hydroxyhexadecanoyl-CoA <=> 3-Oxopalmitoyl-CoA. Reaction R04737. No gene is listed for this step.
4) 3-Oxopalmitoyl-CoA <=> Tetradecanoyl-CoA + Acetyl-CoA. Tetradecanoyl-CoA + Acetyl-CoA <=> CoA + 3-Oxopalmitoyl-CoA (R03991, EC 2.3.1.16). Catalysed by acetyl-CoA acyltransferase: E5139_06860.
5) Tetradecanoyl-CoA <=> trans-Tetradec-2-enoyl-CoA. Tetradecanoyl-CoA + FAD <=> trans-Tetradec-2-enoyl-CoA + FADH2 (R03990, EC 1.3.8.7). Catalysed by acyl-CoA dehydrogenase: E5139_13480.
6) trans-Tetradec-2-enoyl-CoA <=> (S)-3-Hydroxytetradecanoyl-CoA. Reaction R04740. No gene is listed for this step.
7) (S)-3-Hydroxytetradecanoyl-CoA <=> 3-Oxotetradecanoyl-CoA. Reaction R04739. No gene is listed for this step.
8) 3-Oxotetradecanoyl-CoA <=> Lauroyl-CoA + Acetyl-CoA. Lauroyl-CoA + Acetyl-CoA <=> CoA + 3-Oxotetradecanoyl-CoA (R03858, EC 2.3.1.16). Catalysed by acetyl-CoA acyltransferase: E5139_06860.
9) Lauroyl-CoA <=> 2-trans-Dodecenoyl-CoA. Lauroyl-CoA + FAD <=> 2-trans-Dodecenoyl-CoA + FADH2 (R03857, EC 1.3.8.7). Catalysed by acyl-CoA dehydrogenase: E5139_13480.
10) 2-trans-Dodecenoyl-CoA <=> (S)-3-Hydroxydodecanoyl-CoA. Reaction R04170. No gene is listed for this step.
11) (S)-3-Hydroxydodecanoyl-CoA <=> 3-Oxododecanoyl-CoA. Reaction R04741. No gene is listed for this step.
12) 3-Oxododecanoyl-CoA <=> Decanoyl-CoA + Acetyl-CoA. Decanoyl-CoA + Acetyl-CoA <=> CoA + 3-Oxododecanoyl-CoA (R04742, EC 2.3.1.16). Catalysed by acetyl-CoA acyltransferase: E5139_06860.
13) Decanoyl-CoA <=> trans-Dec-2-enoyl-CoA. Decanoyl-CoA + FAD <=> trans-Dec-2-enoyl-CoA + FADH2 (R04754, EC 1.3.8.7). Catalysed by acyl-CoA dehydrogenase: E5139_13480.
14) trans-Dec-2-enoyl-CoA <=> (S)-Hydroxydecanoyl-CoA. Reaction R04744. No gene is listed for this step.
15) (S)-Hydroxydecanoyl-CoA <=> 3-Oxodecanoyl-CoA. Reaction R04743. No gene is listed for this step.
16) 3-Oxodecanoyl-CoA <=> Octanoyl-CoA + Acetyl-CoA. Octanoyl-CoA + Acetyl-CoA <=> CoA + 3-Oxodecanoyl-CoA (R03778, EC 2.3.1.16). Catalysed by acetyl-CoA acyltransferase: E5139_06860.
17) Octanoyl-CoA <=> trans-Oct-2-enoyl-CoA. Octanoyl-CoA + FAD <=> trans-Oct-2-enoyl-CoA + FADH2 (R03777, EC 1.3.8.7). Catalysed by acyl-CoA dehydrogenase: E5139_13480.
18) trans-Oct-2-enoyl-CoA <=> (S)-3-Hydroxyoctanoyl-CoA. Reaction R04746. No gene is listed for this step.
19) (S)-3-Hydroxyoctanoyl-CoA <=> 3-Oxooctanoyl-CoA. Reaction R04745. No gene is listed for this step.
20) 3-Oxooctanoyl-CoA <=> Hexanoyl-CoA + Acetyl-CoA. Hexanoyl-CoA + Acetyl-CoA <=> CoA + 3-Oxooctanoyl-CoA (R04747, EC 2.3.1.16). Catalysed by acetyl-CoA acyltransferase: E5139_06860.
21) Hexanoyl-CoA <=> trans-Hex-2-enoyl-CoA. Hexanoyl-CoA + FAD <=> trans-Hex-2-enoyl-CoA + FADH2 (R04751, EC 1.3.8.7). Catalysed by acyl-CoA dehydrogenase: E5139_13480.
22) trans-Hex-2-enoyl-CoA <=> (S)-Hydroxyhexanoyl-CoA. Reaction R04749. No gene is listed for this step.
23) (S)-Hydroxyhexanoyl-CoA <=> 3-Oxohexanoyl-CoA. Reaction R04748. No gene is listed for this step.
24) 3-Oxohexanoyl-CoA <=> Butanoyl-CoA + Acetyl-CoA. Acetyl-CoA + Butanoyl-CoA <=> CoA + 3-Oxohexanoyl-CoA (R01177, EC 2.3.1.16, 2.3.1.9). Catalysed by acetyl-CoA C-acetyltransferase: E5139_01335, E5139_14560; acetyl-CoA acyltransferase: E5139_06860.
25) Butanoyl-CoA <=> Crotonoyl-CoA. Butanoyl-CoA + FAD <=> FADH2 + Crotonoyl-CoA (R01175, EC 1.3.8.7). Catalysed by acyl-CoA dehydrogenase: E5139_13480.
26) Crotonoyl-CoA <=> (S)-3-Hydroxybutanoyl-CoA. (S)-3-Hydroxybutanoyl-CoA <=> Crotonoyl-CoA + H2O (R03026, EC 4.2.1.17). Catalysed by enoyl-CoA hydratase / 3-hydroxyacyl-CoA dehydrogenase: E5139_13475.
27) (S)-3-Hydroxybutanoyl-CoA <=> Acetoacetyl-CoA. (S)-3-Hydroxybutanoyl-CoA + NAD+ <=> Acetoacetyl-CoA + NADH + H+ (R01975, EC 1.1.1.35). Catalysed by enoyl-CoA hydratase / 3-hydroxyacyl-CoA dehydrogenase: E5139_13475.
28) Acetoacetyl-CoA <=> Acetyl-CoA. Reaction R00238 (E5139_01335, E5139_14560, E5139_06860), as in step 1 of reaction sequence 8.

## Reaction sequence 38 (genes listed for only part of it)
1) Oxaloacetate + Acetyl-CoA <=> Citrate. Reaction R00351 (E5139_07365), as in step 1 of reaction sequence 1.
2) Citrate <=> cis-Aconitate. Reaction R01325 (E5139_06140), as in step 2 of reaction sequence 1.
3) cis-Aconitate <=> Isocitrate. Reaction R01900 (E5139_06140), as in step 2 of reaction sequence 1.
4) Isocitrate <=> Oxalosuccinate. Reaction R01899 (E5139_10665), as in step 3 of reaction sequence 1.
5) Oxalosuccinate <=> 2-Oxoglutarate. Reaction R00268 (E5139_10665), as in step 3 of reaction sequence 1.
6) 2-Oxoglutarate <=> L-Glutamate. L-Glutamate + NADP+ + H2O <=> 2-Oxoglutarate + Ammonia + NADPH + H+ (R00248, EC 1.4.1.3). Catalysed by glutamate dehydrogenase (NAD(P)+): E5139_02815, E5139_02910, E5139_16755.
7) L-Glutamate <=> L-threo-3-Methylaspartate. L-threo-3-Methylaspartate <=> L-Glutamate (R00262, EC 5.4.99.1). Catalysed by methylaspartate mutase sigma subunit: E5139_02175; methylaspartate mutase epsilon subunit: E5139_02180.
8) L-threo-3-Methylaspartate <=> Mesaconate. L-threo-3-Methylaspartate <=> Mesaconate + Ammonia (R03696, EC 4.3.1.2). Catalysed by methylaspartate ammonia-lyase: E5139_02185.
9) Mesaconate <=> 2-Methylfumaryl-CoA. Succinyl-CoA + Mesaconate <=> Succinate + 2-Methylfumaryl-CoA (R10904, EC 2.8.3.26). Catalysed by succinyl-CoA:mesaconate CoA transferase: E5139_02170.
10) 2-Methylfumaryl-CoA <=> L-erythro-3-Methylmalyl-CoA. L-erythro-3-Methylmalyl-CoA <=> 2-Methylfumaryl-CoA + H2O (R05076, EC 4.2.1.148). Catalysed by 2-methylfumaryl-CoA hydratase: E5139_02190.
11) L-erythro-3-Methylmalyl-CoA <=> Glyoxylate. Propanoyl-CoA + Glyoxylate <=> L-erythro-3-Methylmalyl-CoA (R00934, EC 4.1.3.24). Catalysed by beta-methylmalyl-CoA/(S)-malyl-CoA lyase: E5139_02195.
12) Glyoxylate + Acetyl-CoA <=> L-Malyl-CoA. Reaction R00473. No gene is listed for this step.
13) L-Malyl-CoA <=> (S)-Malate. Reaction R10612. No gene is listed for this step.
14) (S)-Malate <=> Oxaloacetate. Reaction R00342 (E5139_07185), as in step 10 of reaction sequence 1.

## Reaction sequence 39 (genes listed for only part of it)
1) Acetyl-CoA <=> Pyruvate. Reaction R01196 (E5139_13945, E5139_13950, E5139_02680, E5139_02685), as in the alternative to steps 1-3 of reaction sequence 33.
2) Pyruvate <=> Phosphoenolpyruvate. ATP + Pyruvate + H2O <=> AMP + Phosphoenolpyruvate + Orthophosphate (R00199, EC 2.7.9.2). Catalysed by pyruvate, water dikinase: ppsA (E5139_02260).
3) Phosphoenolpyruvate <=> Oxaloacetate. Orthophosphate + Oxaloacetate <=> H2O + Phosphoenolpyruvate + CO2 (R00345, EC 4.1.1.31). Catalysed by phosphoenolpyruvate carboxylase: E5139_15750.
4) Oxaloacetate <=> (S)-Malate. Reaction R00342 (E5139_07185), as in step 10 of reaction sequence 1.
5) (S)-Malate <=> Fumarate. Reaction R01082 (E5139_01185), as in step 9 of reaction sequence 1.
6) Fumarate <=> Succinate. Reaction R02164 (E5139_10360, E5139_13535, E5139_13530, sdhC, E5139_13525), as in step 8 of reaction sequence 1.
7) Succinate <=> Succinyl-CoA. Reaction R00405 (sucD, sucC), as in step 7 of reaction sequence 1.
8) Succinyl-CoA <=> 2-Oxoglutarate. Reaction R01197 (E5139_02680, E5139_02685), as in the alternative to steps 4-5 of reaction sequence 1.
9) 2-Oxoglutarate <=> Isocitrate. Reaction R00267 (E5139_10665), as in step 3 of reaction sequence 1.
10) Isocitrate <=> cis-Aconitate. Reaction R01900 (E5139_06140), as in step 2 of reaction sequence 1.
11) cis-Aconitate <=> Citrate. Reaction R01325 (E5139_06140), as in step 2 of reaction sequence 1.
12) Citrate <=> (3S)-Citryl-CoA. Reaction R01322. No gene is listed for this step.
13) (3S)-Citryl-CoA <=> Oxaloacetate + Acetyl-CoA. Reaction R00354. No gene is listed for this step.

## Reaction sequence 40 (genes listed for only part of it)
1) Uroporphyrinogen III <=> Precorrin 2. 2 S-Adenosyl-L-methionine + Uroporphyrinogen III <=> 2 S-Adenosyl-L-homocysteine + Precorrin 2 (R03194, EC 2.1.1.107). Catalysed by uroporphyrin-III C-methyltransferase: cobA (E5139_08695).
2) Precorrin 2 <=> Sirohydrochlorin. Precorrin 2 + NAD+ <=> Sirohydrochlorin + NADH + H+ (R03947, EC 1.3.1.76). Catalysed by precorrin-2 dehydrogenase: E5139_11195.
3) Sirohydrochlorin <=> Cobalt-sirohydrochlorin. Sirohydrochlorin + Cobalt ion <=> Cobalt-sirohydrochlorin + 2 H+ (R05807, EC 4.99.1.3). Catalysed by sirohydrochlorin cobaltochelatase: E5139_12450, E5139_14035.
4) Cobalt-sirohydrochlorin <=> Cobalt-factor III. Cobalt-sirohydrochlorin + S-Adenosyl-L-methionine <=> Cobalt-factor III + S-Adenosyl-L-homocysteine (R05808, EC 2.1.1.151). Catalysed by precorrin-2/cobalt-factor-2 C20-methyltransferase: E5139_12485.
5) Cobalt-factor III <=> Cobalt-precorrin 4. S-Adenosyl-L-methionine + Cobalt-factor III + Reduced acceptor <=> S-Adenosyl-L-homocysteine + Cobalt-precorrin 4 + Acceptor (R11580, EC 2.1.1.272). Catalysed by precorrin-3B C17-methyltransferase / cobalt-factor III methyltransferase: cobJ (E5139_12465), E5139_12470.
6) Cobalt-precorrin 4 <=> Cobalt-precorrin 5A. Cobalt-precorrin 4 + S-Adenosyl-L-methionine <=> Cobalt-precorrin 5A + S-Adenosyl-L-homocysteine (R05810, EC 2.1.1.271). Catalysed by precorrin-4/cobalt-precorrin-4 C11-methyltransferase: E5139_12480.
7) Cobalt-precorrin 5A <=> Cobalt-precorrin 5B. Cobalt-precorrin 5A + H2O <=> Cobalt-precorrin 5B + Acetaldehyde (R07772, EC 3.7.1.12). Catalysed by cobalt-precorrin 5A hydrolase: cbiG (E5139_12475).
8) Cobalt-precorrin 5B <=> Cobalt-precorrin 6. Reaction R07773. No gene is listed for this step.
9) Cobalt-precorrin 6 <=> Cobalt-dihydro-precorrin 6. Reaction R05812. No gene is listed for this step.
10) Cobalt-dihydro-precorrin 6 <=> Cobalt-precorrin 7. Cobalt-dihydro-precorrin 6 + S-Adenosyl-L-methionine <=> Cobalt-precorrin 7 + S-Adenosyl-L-homocysteine + CO2 (R07774, EC 2.1.1.196). Catalysed by cobalt-precorrin-6B (C15)-methyltransferase: cbiT (E5139_12490).
11) Cobalt-precorrin 7 <=> Cobalt-precorrin 8. Cobalt-precorrin 7 + S-Adenosyl-L-methionine <=> Cobalt-precorrin 8 + S-Adenosyl-L-homocysteine (R07775, EC 2.1.1.289). Catalysed by cobalt-precorrin-7 (C5)-methyltransferase: E5139_12405.
12) Cobalt-precorrin 8 <=> Cobyrinate (R05814, EC 5.4.99.60). Catalysed by precorrin-8X/cobalt-precorrin-8 methylmutase: E5139_12410.
13) Cobyrinate <=> Cob(II)yrinate a,c diamide. Cobyrinate + 2 L-Glutamine + 2 ATP + 2 H2O <=> Cob(II)yrinate a,c diamide + 2 L-Glutamate + 2 ADP + 2 Orthophosphate (R05815, EC 6.3.5.11). Catalysed by cobyrinic acid a,c-diamide synthase: E5139_12395.

## Reaction sequence 41 (genes listed for only part of it)
1) alpha-D-Glucose <=> alpha-D-Glucose 6-phosphate. ATP + alpha-D-Glucose <=> ADP + alpha-D-Glucose 6-phosphate (R01786, EC 2.7.1.2). Catalysed by glucokinase: E5139_13425, E5139_15695.
2) alpha-D-Glucose 6-phosphate <=> D-Fructose 6-phosphate (R13199, EC 5.3.1.9). Catalysed by glucose-6-phosphate isomerase: E5139_09750.
3) D-Fructose 6-phosphate <=> D-Fructose 1,6-bisphosphate. Reaction R00756 or R05805. No gene is listed for this step.
4) D-Fructose 1,6-bisphosphate <=> Glycerone phosphate + D-Glyceraldehyde 3-phosphate (R01068, EC 4.1.2.13). Catalysed by fructose-bisphosphate aldolase, class I: E5139_00605, E5139_01830; fructose-bisphosphate aldolase / 2-amino-3,7-dideoxy-D-threo-hept-6-ulosonate synthase: E5139_02445.
5) Glycerone phosphate <=> D-Glyceraldehyde 3-phosphate. Reaction R01015 (tpiA), as in step 1 of reaction sequence 7.
6) D-Glyceraldehyde 3-phosphate <=> 3-Phospho-D-glyceroyl phosphate. Reaction R01061 (gap, E5139_05775), as in step 2 of reaction sequence 7. Alternatively: Reaction R01063 (E5139_05775), as in step 2 of reaction sequence 7.
7) 3-Phospho-D-glyceroyl phosphate <=> 3-Phospho-D-glycerate. Reaction R01512 (E5139_05800), as in step 3 of reaction sequence 7.
8) 3-Phospho-D-glycerate <=> 2-Phospho-D-glycerate. Reaction R01518 (E5139_10595), as in step 4 of reaction sequence 7.
9) 2-Phospho-D-glycerate <=> Phosphoenolpyruvate. Reaction R00658 (E5139_00275), as in step 5 of reaction sequence 7.
10) Phosphoenolpyruvate <=> Pyruvate. Reaction R00200 (pyk), as in step 6 of reaction sequence 7.

## Reaction sequence 42 (genes listed for only part of it)
1) CO2 + D-Ribulose 1,5-bisphosphate <=> 3-Phospho-D-glycerate. D-Ribulose 1,5-bisphosphate + CO2 + H2O <=> 2 3-Phospho-D-glycerate (R00024, EC 4.1.1.39). Catalysed by ribulose-bisphosphate carboxylase large chain: rbcL.
2) 3-Phospho-D-glycerate <=> 3-Phospho-D-glyceroyl phosphate. Reaction R01512 (E5139_05800), as in step 3 of reaction sequence 7.
3) 3-Phospho-D-glyceroyl phosphate <=> D-Glyceraldehyde 3-phosphate. Reaction R01061 (gap, E5139_05775), as in step 2 of reaction sequence 7. Alternatively: Reaction R01063 (E5139_05775), as in step 2 of reaction sequence 7.
4) D-Glyceraldehyde 3-phosphate <=> Glycerone phosphate. Reaction R01015 (tpiA), as in step 1 of reaction sequence 7.
5) D-Glyceraldehyde 3-phosphate + Glycerone phosphate <=> D-Fructose 1,6-bisphosphate. Reaction R01068 (E5139_00605, E5139_01830, E5139_02445), as in step 4 of reaction sequence 41.
6) D-Fructose 1,6-bisphosphate <=> D-Fructose 6-phosphate. D-Fructose 1,6-bisphosphate + H2O <=> D-Fructose 6-phosphate + Orthophosphate (R00762, EC 3.1.3.11). Catalysed by fructose-1,6-bisphosphatase I: E5139_01835.
7) D-Fructose 6-phosphate + D-Glyceraldehyde 3-phosphate <=> D-Erythrose 4-phosphate + D-Xylulose 5-phosphate. Reaction R01067. No gene is listed for this step.
8) D-Erythrose 4-phosphate + Glycerone phosphate <=> Sedoheptulose 1,7-bisphosphate. Sedoheptulose 1,7-bisphosphate <=> Glycerone phosphate + D-Erythrose 4-phosphate (R01829, EC 4.1.2.13). Catalysed by fructose-bisphosphate aldolase, class I: E5139_00605, E5139_01830.
9) From the product of step 7: D-Erythrose 4-phosphate + D-Fructose 6-phosphate <=> Sedoheptulose 7-phosphate + D-Glyceraldehyde 3-phosphate. Reaction R08575. No gene is listed for this step.
10) From the product of step 8: Sedoheptulose 1,7-bisphosphate <=> Sedoheptulose 7-phosphate. Reaction R01845. No gene is listed for this step.
11) Sedoheptulose 7-phosphate + D-Glyceraldehyde 3-phosphate <=> D-Ribose 5-phosphate + D-Xylulose 5-phosphate. Reaction R01641. No gene is listed for this step.
12) D-Ribose 5-phosphate <=> D-Ribulose 5-phosphate (R01056, EC 5.3.1.6). Catalysed by ribose 5-phosphate isomerase A: rpiA (E5139_08845).
13) From the product of step 11: D-Xylulose 5-phosphate <=> D-Ribulose 5-phosphate. Reaction R01529. No gene is listed for this step.
14) D-Ribulose 5-phosphate <=> D-Ribulose 1,5-bisphosphate. Reaction R01523. No gene is listed for this step.

Name of this pathway: Metabolic pathways - Halomicrobium mukohataei JP60
KEGG pathway halz01100
